Synthesis and degradation of ketone bodies in Yarrowia lipolytica CLIB122
Subsystem of blankName (SysBioChalmers/Yarrowia_Multifactor), a genome-scale metabolic model of Yarrowia lipolytica CLIB122. It holds 5 reactions and 2 genes.

1. hydroxymethylglutaryl CoA synthase
   acetoacetyl-CoA + H2O + acetyl-CoA + 2.47485 prot_Q6BZW0 → H+_p+1 + 3-hydroxy-3-methylglutaryl-CoA + CoA  (cytoplasm)
   Genes: YALI0F30481g

2. hydroxymethylglutaryl CoA synthase
   acetoacetyl-CoA [mitochondrion] + H2O [mitochondrion] + acetyl-CoA [mitochondrion] + 2.47485 prot_Q6BZW0 [cytoplasm] → H+_p+1 [mitochondrion] + 3-hydroxy-3-methylglutaryl-CoA [mitochondrion] + CoA [mitochondrion]
   Genes: YALI0F30481g

3. hydroxymethylglutaryl-CoA lyase
   3-hydroxy-3-methylglutaryl-CoA [mitochondrion] + 0.826397 prot_standard [cytoplasm] → acetoacetate [mitochondrion] + acetyl-CoA [mitochondrion]

4. succinyl-CoA:acetoacetate CoA-transferase
   succinyl-CoA [mitochondrion] + acetoacetate [mitochondrion] + 3.15348 prot_Q6C7A4 [cytoplasm] → acetoacetyl-CoA [mitochondrion] + succinate [mitochondrion]
   Genes: YALI0E02398g

5. succinyl-CoA:acetoacetate CoA-transferase (reversible)
   acetoacetyl-CoA [mitochondrion] + succinate [mitochondrion] + 1.86904 prot_Q6C7A4 [cytoplasm] → succinyl-CoA [mitochondrion] + acetoacetate [mitochondrion]
   Genes: YALI0E02398g

Genes: YALI0F30481g, YALI0E02398g